One subsystem of BC (cumbof/muODE), a genome-scale metabolic model of an organism or community that the file does not name: 4 reactions and 5 genes.

reaction | equation | compartment | EC | gene rule | PMID
dTTP:alpha-D-glucose-1-phosphate thymidylyltransferase | Glucose-1-phosphate + TTP ⇌ PPi + dTDPglucose | cytosol | 2.7.7.24 | CP022412_2_3528 | -
dTDPglucose 4,6-hydro-lyase | dTDPglucose → H2O + dTDP-4-oxo-6-deoxy-D-glucose | cytosol | 4.2.1.46 | CP022412_2_3527 | -
dTDP-4-amino-4,6-dideoxy-D-galactose:2-oxoglutarate aminotransferase | 2-Oxoglutarate + dTDP-4-amino-4,6-dideoxy-D-galactose ⇌ L-Glutamate + dTDP-4-oxo-6-deoxy-D-glucose | cytosol | 2.6.1.33 | CP022412_2_876 | -
dTDP-4-amino-4,6-dideoxy-D-glucose acetyltransferase | Acetyl-CoA + dTDP-4-amino-4,6-dideoxy-D-galactose → H+ + CoA + dTDP-4-acetamido-4,6-dideoxy-D-galactose | cytosol | 4.6.1.12 | CP022412_2_1202 or CP022412_2_2618 | -

Genes: CP022412_2_3528, CP022412_2_3527, CP022412_2_876, CP022412_2_1202, CP022412_2_2618

Subsystem: dTDP-N-acetylthomosamine biosynthesis